# Metabolic pathways - Stutzerimonas stutzeri CCUG 29243 (part 2 of 8)
KEGG pathway psc01100
Organism: Stutzerimonas stutzeri CCUG 29243 (Prokaryotes > Bacteria > other Gammaproteobacteria > Stutzerimonas)
Projected from a reference pathway through KEGG orthologs, so not all of it need apply to this organism.

Valine/isoleucine biosynthesis, pyruvate => valine / 2-oxobutanoate => isoleucine (module M00019, complete in this genome)
(2) (S)-2-Acetolactate <=> 3-Hydroxy-3-methyl-2-oxobutanoic acid (R05071, EC 1.1.1.86). Catalysed by ketol-acid reductoisomerase: A458_04400.
(3) 3-Hydroxy-3-methyl-2-oxobutanoic acid => (R)-2,3-Dihydroxy-3-methylbutanoate. (R)-2,3-Dihydroxy-3-methylbutanoate + NADP+ <=> 3-Hydroxy-3-methyl-2-oxobutanoic acid + NADPH + H+ (R04440, EC 1.1.1.86). Catalysed by ketol-acid reductoisomerase: A458_04400.
- Alternative to steps 2-3: (S)-2-Acetolactate => (R)-2,3-Dihydroxy-3-methylbutanoate. (R)-2,3-Dihydroxy-3-methylbutanoate + NADP+ <=> (S)-2-Acetolactate + NADPH + H+ (R04439, EC 1.1.1.86). Catalysed by ketol-acid reductoisomerase: A458_04400.
(4) (R)-2,3-Dihydroxy-3-methylbutanoate <=> 3-Methyl-2-oxobutanoic acid. (R)-2,3-Dihydroxy-3-methylbutanoate <=> 3-Methyl-2-oxobutanoic acid + H2O (R04441, EC 4.2.1.9). Catalysed by dihydroxy-acid dehydratase: A458_01240.
(5) 3-Methyl-2-oxobutanoic acid <=> L-Valine. L-Valine + 2-Oxoglutarate <=> 3-Methyl-2-oxobutanoic acid + L-Glutamate (R01214, EC 2.6.1.42). Catalysed by branched-chain amino acid aminotransferase: A458_02210.
(6) New starting compound: 2-Oxobutanoate <=> (S)-2-Aceto-2-hydroxybutanoate. Pyruvate + 2-Oxobutanoate <=> (S)-2-Aceto-2-hydroxybutanoate + CO2 (R08648, EC 2.2.1.6). Catalysed by acetolactate synthase I/II/III large subunit: A458_04390; acetolactate synthase I/III small subunit: ilvH.
(7) (S)-2-Aceto-2-hydroxybutanoate <=> (R)-3-Hydroxy-3-methyl-2-oxopentanoate (R05069, EC 1.1.1.86). Catalysed by ketol-acid reductoisomerase: A458_04400.
(8) (R)-3-Hydroxy-3-methyl-2-oxopentanoate => (R)-2,3-Dihydroxy-3-methylpentanoate. (R)-2,3-Dihydroxy-3-methylpentanoate + NADP+ <=> (R)-3-Hydroxy-3-methyl-2-oxopentanoate + NADPH + H+ (R05068, EC 1.1.1.86). Catalysed by ketol-acid reductoisomerase: A458_04400.
(9) (R)-2,3-Dihydroxy-3-methylpentanoate <=> (S)-3-Methyl-2-oxopentanoic acid. (R)-2,3-Dihydroxy-3-methylpentanoate <=> (S)-3-Methyl-2-oxopentanoic acid + H2O (R05070, EC 4.2.1.9). Catalysed by dihydroxy-acid dehydratase: A458_01240.
(10) (S)-3-Methyl-2-oxopentanoic acid <=> L-Isoleucine. L-Isoleucine + 2-Oxoglutarate <=> (S)-3-Methyl-2-oxopentanoic acid + L-Glutamate (R02199, EC 2.6.1.42). Catalysed by branched-chain amino acid aminotransferase: A458_02210.

Heme biosynthesis, plants and bacteria, glutamate => heme (module M00121, complete in this genome)
(1) L-Glutamate <=> L-Glutamyl-tRNA(Glu). tRNA(Glu) + L-Glutamate + ATP <=> L-Glutamyl-tRNA(Glu) + Diphosphate + AMP (R05578, EC 6.1.1.17). Catalysed by glutamyl-tRNA synthetase: gltX (A458_15730).
(2) L-Glutamyl-tRNA(Glu) <=> (S)-4-Amino-5-oxopentanoate. L-Glutamyl-tRNA(Glu) + NADPH + H+ <=> (S)-4-Amino-5-oxopentanoate + tRNA(Glu) + NADP+ (R04109, EC 1.2.1.70). Catalysed by glutamyl-tRNA reductase: hemA (A458_04750).
(3) (S)-4-Amino-5-oxopentanoate <=> 5-Aminolevulinate. 5-Aminolevulinate <=> (S)-4-Amino-5-oxopentanoate (R02272, EC 5.4.3.8). Catalysed by glutamate-1-semialdehyde 2,1-aminomutase: A458_02725.
(4) 5-Aminolevulinate <=> Porphobilinogen. 2 5-Aminolevulinate <=> Porphobilinogen + 2 H2O (R00036, EC 4.2.1.24). Catalysed by porphobilinogen synthase: A458_18685.
(5) Porphobilinogen <=> Hydroxymethylbilane. 4 Porphobilinogen + H2O <=> Hydroxymethylbilane + 4 Ammonia (R00084, EC 2.5.1.61). Catalysed by hydroxymethylbilane synthase: hemC (A458_18765).
(6) Hydroxymethylbilane <=> Uroporphyrinogen III. Hydroxymethylbilane <=> Uroporphyrinogen III + H2O (R03165, EC 4.2.1.75). Catalysed by uroporphyrinogen-III synthase: A458_18760.
(7) Uroporphyrinogen III <=> Coproporphyrinogen III. Uroporphyrinogen III <=> Coproporphyrinogen III + 4 CO2 (R03197, EC 4.1.1.37). Catalysed by uroporphyrinogen decarboxylase: hemE (A458_18565).
(8) Coproporphyrinogen III <=> Protoporphyrinogen IX. Coproporphyrinogen III + Oxygen <=> Protoporphyrinogen IX + 2 CO2 + 2 H2O (R03220, EC 1.3.3.3). Catalysed by coproporphyrinogen III oxidase: A458_00190. Alternatively: Coproporphyrinogen III + 2 S-Adenosyl-L-methionine <=> Protoporphyrinogen IX + 2 CO2 + 2 L-Methionine + 2 5'-Deoxyadenosine (R06895, EC 1.3.98.3). Catalysed by oxygen-independent coproporphyrinogen III oxidase: A458_10200, A458_11030, A458_11685.
(9) Protoporphyrinogen IX <=> Protoporphyrin. Protoporphyrinogen IX + 3 Acceptor <=> Protoporphyrin + 3 Reduced acceptor (R12605, EC 1.3.99.-). Catalysed by protoporphyrinogen IX oxidase: A458_11565, A458_18215.
(10) Protoporphyrin <=> Heme. Protoporphyrin + Fe2+ <=> Heme + 2 H+ (R00310, EC 4.98.1.1). Catalysed by protoporphyrin/coproporphyrin ferrochelatase: hemH (A458_10975).

Histidine biosynthesis, PRPP => histidine (module M00026, complete in this genome)
(1) 5-Phospho-alpha-D-ribose 1-diphosphate <=> 1-(5-Phospho-D-ribosyl)-ATP. 1-(5-Phospho-D-ribosyl)-ATP + Diphosphate <=> ATP + 5-Phospho-alpha-D-ribose 1-diphosphate (R01071, EC 2.4.2.17). Catalysed by ATP phosphoribosyltransferase: hisG (A458_16535); ATP phosphoribosyltransferase regulatory subunit: hisZ (A458_03130).
(2) 1-(5-Phospho-D-ribosyl)-ATP <=> Phosphoribosyl-AMP. 1-(5-Phospho-D-ribosyl)-ATP + H2O <=> Phosphoribosyl-AMP + Diphosphate (R04035, EC 3.6.1.31). Catalysed by phosphoribosyl-ATP pyrophosphohydrolase: hisE (A458_19740).
(3) Phosphoribosyl-AMP <=> 5-(5-Phospho-D-ribosylaminoformimino)-1-(5-phosphoribosyl)-imidazole-4-carboxamide. Phosphoribosyl-AMP + H2O <=> 5-(5-Phospho-D-ribosylaminoformimino)-1-(5-phosphoribosyl)-imidazole-4-carboxamide (R04037, EC 3.5.4.19). Catalysed by phosphoribosyl-AMP cyclohydrolase: hisI (A458_19735).
(4) 5-(5-Phospho-D-ribosylaminoformimino)-1-(5-phosphoribosyl)-imidazole-4-carboxamide <=> N-(5'-Phospho-D-1'-ribulosylformimino)-5-amino-1-(5''-phospho-D-ribosyl)-4-imidazolecarboxamide (R04640, EC 5.3.1.16). Catalysed by phosphoribosylformimino-5-aminoimidazole carboxamide ribotide isomerase: A458_00835.
(5) N-(5'-Phospho-D-1'-ribulosylformimino)-5-amino-1-(5''-phospho-D-ribosyl)-4-imidazolecarboxamide <=> D-erythro-1-(Imidazol-4-yl)glycerol 3-phosphate. N-(5'-Phospho-D-1'-ribulosylformimino)-5-amino-1-(5''-phospho-D-ribosyl)-4-imidazolecarboxamide + L-Glutamine <=> D-erythro-1-(Imidazol-4-yl)glycerol 3-phosphate + 1-(5'-Phosphoribosyl)-5-amino-4-imidazolecarboxamide + L-Glutamate (R04558, EC 4.3.2.10). Catalysed by imidazole glycerol-phosphate synthase subunit HisF: A458_00840; imidazole glycerol-phosphate synthase subunit HisH: hisH (A458_00825).
(6) D-erythro-1-(Imidazol-4-yl)glycerol 3-phosphate <=> 3-(Imidazol-4-yl)-2-oxopropyl phosphate. D-erythro-1-(Imidazol-4-yl)glycerol 3-phosphate <=> 3-(Imidazol-4-yl)-2-oxopropyl phosphate + H2O (R03457, EC 4.2.1.19). Catalysed by imidazoleglycerol-phosphate dehydratase: hisB (A458_00820).
(7) 3-(Imidazol-4-yl)-2-oxopropyl phosphate <=> L-Histidinol phosphate. L-Histidinol phosphate + 2-Oxoglutarate <=> 3-(Imidazol-4-yl)-2-oxopropyl phosphate + L-Glutamate (R03243, EC 2.6.1.9). Catalysed by histidinol-phosphate aminotransferase: A458_12400, A458_16525.
(8) L-Histidinol phosphate <=> L-Histidinol. L-Histidinol phosphate + H2O <=> L-Histidinol + Orthophosphate (R03013, EC 3.1.3.15). Catalysed by histidinol-phosphatase: A458_19340.
(9) L-Histidinol <=> L-Histidinal. L-Histidinol + NAD+ <=> L-Histidinal + NADH + H+ (R03012, EC 1.1.1.23). Catalysed by histidinol dehydrogenase: hisD (A458_16530).
(10) L-Histidinal <=> L-Histidine. L-Histidinal + H2O + NAD+ <=> L-Histidine + NADH + H+ (R01163, EC 1.1.1.23). Catalysed by histidinol dehydrogenase: hisD.

Glycolysis (Embden-Meyerhof pathway), glucose => pyruvate (module M00001, complete in this genome)
(1) alpha-D-Glucose <=> alpha-D-Glucose 6-phosphate. ATP + alpha-D-Glucose <=> ADP + alpha-D-Glucose 6-phosphate (R01786, EC 2.7.1.2). Catalysed by glucokinase: glk (A458_12995), glk (A458_14100).
(2) alpha-D-Glucose 6-phosphate <=> D-Fructose 6-phosphate (R13199, EC 5.3.1.9). Catalysed by glucose-6-phosphate isomerase: pgi (A458_04190).
(3) D-Fructose 6-phosphate <=> D-Fructose 1,6-bisphosphate. ATP + D-Fructose 6-phosphate <=> ADP + D-Fructose 1,6-bisphosphate (R00756, EC 2.7.1.11). Catalysed by 6-phosphofructokinase 2: A458_12775.
(4) D-Fructose 1,6-bisphosphate <=> Glycerone phosphate + D-Glyceraldehyde 3-phosphate (R01068, EC 4.1.2.13). Catalysed by fructose-bisphosphate aldolase, class II: A458_01720.
(5) Glycerone phosphate <=> D-Glyceraldehyde 3-phosphate. D-Glyceraldehyde 3-phosphate <=> Glycerone phosphate (R01015, EC 5.3.1.1). Catalysed by triosephosphate isomerase (TIM): tpiA (A458_04115).
(6) D-Glyceraldehyde 3-phosphate <=> 3-Phospho-D-glyceroyl phosphate. D-Glyceraldehyde 3-phosphate + Orthophosphate + NAD+ <=> 3-Phospho-D-glyceroyl phosphate + NADH + H+ (R01061, EC 1.2.1.12). Catalysed by glyceraldehyde 3-phosphate dehydrogenase (phosphorylating): A458_14035, A458_18935.
(7) 3-Phospho-D-glyceroyl phosphate <=> 3-Phospho-D-glycerate. ATP + 3-Phospho-D-glycerate <=> ADP + 3-Phospho-D-glyceroyl phosphate (R01512, EC 2.7.2.3). Catalysed by phosphoglycerate kinase: pgk (A458_01705).
(8) 3-Phospho-D-glycerate <=> 2-Phospho-D-glycerate. 2-Phospho-D-glycerate <=> 3-Phospho-D-glycerate (R01518, EC 5.4.2.12). Catalysed by 2,3-bisphosphoglycerate-independent phosphoglycerate mutase: A458_00870.
(9) 2-Phospho-D-glycerate <=> Phosphoenolpyruvate. 2-Phospho-D-glycerate <=> Phosphoenolpyruvate + H2O (R00658, EC 4.2.1.11). Catalysed by enolase 1/2/3: eno (A458_08355).
(10) Phosphoenolpyruvate <=> Pyruvate. ATP + Pyruvate <=> ADP + Phosphoenolpyruvate (R00200, EC 2.7.1.40). Catalysed by pyruvate kinase: A458_05075, A458_16000.

Lysine biosynthesis, succinyl-DAP pathway, aspartate => lysine (module M00016, complete in this genome)
(1) L-Aspartate <=> 4-Phospho-L-aspartate. ATP + L-Aspartate <=> ADP + 4-Phospho-L-aspartate (R00480, EC 2.7.2.4). Catalysed by aspartate kinase: A458_07305, A458_20395.
(2) 4-Phospho-L-aspartate <=> L-Aspartate 4-semialdehyde. L-Aspartate 4-semialdehyde + Orthophosphate + NADP+ <=> 4-Phospho-L-aspartate + NADPH + H+ (R02291, EC 1.2.1.11). Catalysed by aspartate-semialdehyde dehydrogenase: A458_11900.
(3) L-Aspartate 4-semialdehyde <=> (2S,4S)-4-Hydroxy-2,3,4,5-tetrahydrodipicolinate. L-Aspartate 4-semialdehyde + Pyruvate <=> (2S,4S)-4-Hydroxy-2,3,4,5-tetrahydrodipicolinate + H2O (R10147, EC 4.3.3.7). Catalysed by 4-hydroxy-tetrahydrodipicolinate synthase: A458_14620.
(4) (2S,4S)-4-Hydroxy-2,3,4,5-tetrahydrodipicolinate <=> 2,3,4,5-Tetrahydrodipicolinate. 2,3,4,5-Tetrahydrodipicolinate + NAD+ + H2O <=> (2S,4S)-4-Hydroxy-2,3,4,5-tetrahydrodipicolinate + NADH + H+ (R04198, EC 1.17.1.8). Catalysed by 4-hydroxy-tetrahydrodipicolinate reductase: A458_04070. Alternatively: 2,3,4,5-Tetrahydrodipicolinate + NADP+ + H2O <=> (2S,4S)-4-Hydroxy-2,3,4,5-tetrahydrodipicolinate + NADPH + H+ (R04199, EC 1.17.1.8). Catalysed by 4-hydroxy-tetrahydrodipicolinate reductase: A458_04070.
(5) 2,3,4,5-Tetrahydrodipicolinate <=> N-Succinyl-2-L-amino-6-oxoheptanedioate. Succinyl-CoA + 2,3,4,5-Tetrahydrodipicolinate + H2O <=> CoA + N-Succinyl-2-L-amino-6-oxoheptanedioate (R04365, EC 2.3.1.117). Catalysed by 2,3,4,5-tetrahydropyridine-2,6-dicarboxylate N-succinyltransferase: A458_14865.
(6) N-Succinyl-2-L-amino-6-oxoheptanedioate <=> N-Succinyl-LL-2,6-diaminoheptanedioate. N-Succinyl-LL-2,6-diaminoheptanedioate + 2-Oxoglutarate <=> N-Succinyl-2-L-amino-6-oxoheptanedioate + L-Glutamate (R04475, EC 2.6.1.17). Catalysed by acetylornithine/N-succinyldiaminopimelate aminotransferase: A458_20195; N-succinyldiaminopimelate aminotransferase: A458_14840.
(7) N-Succinyl-LL-2,6-diaminoheptanedioate <=> LL-2,6-Diaminoheptanedioate. N-Succinyl-LL-2,6-diaminoheptanedioate + H2O <=> Succinate + LL-2,6-Diaminoheptanedioate (R02734, EC 3.5.1.18). Catalysed by succinyl-diaminopimelate desuccinylase: A458_08885.
(8) LL-2,6-Diaminoheptanedioate <=> meso-2,6-Diaminoheptanedioate (R02735, EC 5.1.1.7). Catalysed by diaminopimelate epimerase: dapF (A458_18840).
(9) meso-2,6-Diaminoheptanedioate <=> L-Lysine. meso-2,6-Diaminoheptanedioate <=> L-Lysine + CO2 (R00451, EC 4.1.1.20). Catalysed by diaminopimelate decarboxylase: A458_18835.

Cobalamin biosynthesis, cobyrinate a,c-diamide => cobalamin (module M00122, complete in this genome)
(1) Cob(II)yrinate a,c diamide <=> Adenosyl cobyrinate a,c diamide. 2 ATP + 2 Cob(II)yrinate a,c diamide + [Reduced NADPH---hemoprotein reductase] <=> 2 Triphosphate + 2 Adenosyl cobyrinate a,c diamide + [Oxidized NADPH---hemoprotein reductase] (R12184, EC 2.5.1.17). Catalysed by cob(I)alamin adenosyltransferase: A458_04880; cob(I)alamin adenosyltransferase: A458_07175.
(2) Adenosyl cobyrinate a,c diamide <=> Adenosyl cobyrinate hexaamide. Adenosyl cobyrinate a,c diamide + 4 L-Glutamine + 4 ATP + 4 H2O <=> Adenosyl cobyrinate hexaamide + 4 L-Glutamate + 4 Orthophosphate + 4 ADP (R05225, EC 6.3.5.10). Catalysed by adenosylcobyric acid synthase: A458_07205.
(3) Adenosyl cobyrinate hexaamide <=> Adenosyl cobinamide. ATP + Adenosyl cobyrinate hexaamide + (R)-1-Aminopropan-2-ol <=> ADP + Orthophosphate + Adenosyl cobinamide (R07302, EC 6.3.1.10). Catalysed by cobalamin biosynthesis protein CobC: A458_07200; adenosylcobinamide-phosphate synthase: A458_07195.
(4) Adenosyl cobinamide <=> Adenosyl cobinamide phosphate. Adenosyl cobinamide + ATP <=> Adenosyl cobinamide phosphate + ADP (R05221, EC 2.7.1.156). Catalysed by adenosylcobinamide kinase / adenosylcobinamide-phosphate guanylyltransferase: cobU (A458_07210). Alternatively: Adenosyl cobinamide + GTP <=> Adenosyl cobinamide phosphate + GDP (R06558, EC 2.7.1.156). Catalysed by adenosylcobinamide kinase / adenosylcobinamide-phosphate guanylyltransferase: cobU.
- Alternative to steps 3-4: Adenosyl cobyrinate hexaamide <=> Adenosyl cobinamide phosphate. Adenosyl cobyrinate hexaamide + D-1-Aminopropan-2-ol O-phosphate + ATP <=> Adenosyl cobinamide phosphate + ADP + Orthophosphate (R06529, EC 6.3.1.10). Catalysed by cobalamin biosynthesis protein CobC: A458_07200; adenosylcobinamide-phosphate synthase: A458_07195.
(5) Adenosyl cobinamide phosphate <=> Adenosine-GDP-cobinamide. Adenosyl cobinamide phosphate + GTP <=> Adenosine-GDP-cobinamide + Diphosphate (R05222, EC 2.7.7.62). Catalysed by adenosylcobinamide kinase / adenosylcobinamide-phosphate guanylyltransferase: cobU.
(6) New starting compound: Dimethylbenzimidazole <=> N1-(5-Phospho-alpha-D-ribosyl)-5,6-dimethylbenzimidazole. Nicotinate D-ribonucleotide + Dimethylbenzimidazole <=> Nicotinate + N1-(5-Phospho-alpha-D-ribosyl)-5,6-dimethylbenzimidazole + H+ (R04148, EC 2.4.2.21). Catalysed by nicotinate-nucleotide--dimethylbenzimidazole phosphoribosyltransferase: cobT (A458_07215).
(7) N1-(5-Phospho-alpha-D-ribosyl)-5,6-dimethylbenzimidazole <=> alpha-Ribazole. N1-(5-Phospho-alpha-D-ribosyl)-5,6-dimethylbenzimidazole + H2O <=> alpha-Ribazole + Orthophosphate (R04594, EC 3.1.3.73). Catalysed by alpha-ribazole phosphatase: A458_07220.
(8) Adenosine-GDP-cobinamide + alpha-Ribazole <=> Cobamide coenzyme. Cobamide coenzyme + GMP <=> Adenosine-GDP-cobinamide + alpha-Ribazole (R05223, EC 2.7.8.26). Catalysed by adenosylcobinamide-GDP ribazoletransferase: cobS (A458_07225).

Pimeloyl-ACP biosynthesis, BioC-BioH pathway, malonyl-ACP => pimeloyl-ACP (module M00572, complete in this genome)
(1) Malonyl-[acyl-carrier protein] <=> Malonyl-[acp] methyl ester. S-Adenosyl-L-methionine + Malonyl-[acyl-carrier protein] <=> S-Adenosyl-L-homocysteine + Malonyl-[acp] methyl ester (R09543, EC 2.1.1.197). Catalysed by malonyl-CoA O-methyltransferase: A458_02150.
(2) Malonyl-[acp] methyl ester <=> 3-Ketoglutaryl-[acp] methyl ester. Malonyl-[acp] methyl ester + Malonyl-[acyl-carrier protein] <=> 3-Ketoglutaryl-[acp] methyl ester + CO2 + Acyl-carrier protein (R10115, EC 2.3.1.179, 2.3.1.41). Catalysed by 3-oxoacyl-[acyl-carrier-protein] synthase I: A458_11380; 3-oxoacyl-[acyl-carrier-protein] synthase II: A458_13855.
(3) 3-Ketoglutaryl-[acp] methyl ester <=> 3-Hydroxyglutaryl-[acp] methyl ester. 3-Ketoglutaryl-[acp] methyl ester + NADPH + H+ <=> 3-Hydroxyglutaryl-[acp] methyl ester + NADP+ (R10116, EC 1.1.1.100). Catalysed by 3-oxoacyl-[acyl-carrier protein] reductase: fabG, A458_10800.
(4) 3-Hydroxyglutaryl-[acp] methyl ester <=> Enoylglutaryl-[acp] methyl ester. 3-Hydroxyglutaryl-[acp] methyl ester <=> Enoylglutaryl-[acp] methyl ester + H2O (R10117, EC 4.2.1.59). Catalysed by 3-hydroxyacyl-[acyl-carrier-protein] dehydratase: fabZ.
(5) Enoylglutaryl-[acp] methyl ester <=> Glutaryl-[acp] methyl ester. Enoylglutaryl-[acp] methyl ester + NADPH + H+ <=> Glutaryl-[acp] methyl ester + NADP+ (R10118, EC 1.3.1.10). Catalysed by enoyl-[acyl-carrier protein] reductase I: A458_09475.
(6) Glutaryl-[acp] methyl ester <=> 3-Ketopimeloyl-[acp] methyl ester. Glutaryl-[acp] methyl ester + Malonyl-[acyl-carrier protein] <=> 3-Ketopimeloyl-[acp] methyl ester + CO2 + Acyl-carrier protein (R10119, EC 2.3.1.179, 2.3.1.41). Catalysed by 3-oxoacyl-[acyl-carrier-protein] synthase I: A458_11380; 3-oxoacyl-[acyl-carrier-protein] synthase II: A458_13855.
(7) 3-Ketopimeloyl-[acp] methyl ester <=> 3-Hydroxypimeloyl-[acp] methyl ester. 3-Ketopimeloyl-[acp] methyl ester + NADPH + H+ <=> 3-Hydroxypimeloyl-[acp] methyl ester + NADP+ (R10120, EC 1.1.1.100). Catalysed by 3-oxoacyl-[acyl-carrier protein] reductase: fabG, A458_10800.
(8) 3-Hydroxypimeloyl-[acp] methyl ester <=> Enoylpimeloyl-[acp] methyl ester. 3-Hydroxypimeloyl-[acp] methyl ester <=> Enoylpimeloyl-[acp] methyl ester + H2O (R10121, EC 4.2.1.59). Catalysed by 3-hydroxyacyl-[acyl-carrier-protein] dehydratase: fabZ.
(9) Enoylpimeloyl-[acp] methyl ester <=> Pimeloyl-[acyl-carrier protein] methyl ester. Enoylpimeloyl-[acp] methyl ester + NADPH + H+ <=> Pimeloyl-[acyl-carrier protein] methyl ester + NADP+ (R10122, EC 1.3.1.10). Catalysed by enoyl-[acyl-carrier protein] reductase I: A458_09475.
(10) Pimeloyl-[acyl-carrier protein] methyl ester <=> Pimeloyl-[acyl-carrier protein]. Pimeloyl-[acyl-carrier protein] methyl ester + H2O <=> Pimeloyl-[acyl-carrier protein] + Methanol (R09725, EC 3.1.1.85). Catalysed by pimeloyl-[acyl-carrier protein] methyl ester esterase: A458_02145.

Riboflavin biosynthesis, plants and bacteria, GTP => riboflavin/FMN/FAD (module M00125, complete in this genome)
(1) GTP <=> 2,5-Diamino-6-(5-phospho-D-ribosylamino)pyrimidin-4(3H)-one. GTP + 4 H2O <=> Formate + 2,5-Diamino-6-(5-phospho-D-ribosylamino)pyrimidin-4(3H)-one + 2 Orthophosphate (R00425, EC 3.5.4.25). Catalysed by GTP cyclohydrolase II: ribA (A458_17615); 3,4-dihydroxy 2-butanone 4-phosphate synthase / GTP cyclohydrolase II: A458_17645.
(2) 2,5-Diamino-6-(5-phospho-D-ribosylamino)pyrimidin-4(3H)-one <=> 5-Amino-6-(5'-phosphoribosylamino)uracil. 2,5-Diamino-6-(5-phospho-D-ribosylamino)pyrimidin-4(3H)-one + H2O <=> 5-Amino-6-(5'-phosphoribosylamino)uracil + Ammonia (R03459, EC 3.5.4.26). Catalysed by diaminohydroxyphosphoribosylaminopyrimidine deaminase / 5-amino-6-(5-phosphoribosylamino)uracil reductase: A458_17655.
(3) 5-Amino-6-(5'-phosphoribosylamino)uracil <=> 5-Amino-6-(5'-phospho-D-ribitylamino)uracil. 5-Amino-6-(5'-phospho-D-ribitylamino)uracil + NADP+ <=> 5-Amino-6-(5'-phosphoribosylamino)uracil + NADPH + H+ (R03458, EC 1.1.1.193). Catalysed by diaminohydroxyphosphoribosylaminopyrimidine deaminase / 5-amino-6-(5-phosphoribosylamino)uracil reductase: A458_17655.
(4) 5-Amino-6-(5'-phospho-D-ribitylamino)uracil <=> 5-Amino-6-(1-D-ribitylamino)uracil. 5-Amino-6-(5'-phospho-D-ribitylamino)uracil + H2O <=> 5-Amino-6-(1-D-ribitylamino)uracil + Orthophosphate (R07280, EC 3.1.3.104). Catalysed by FMN hydrolase / 5-amino-6-(5-phospho-D-ribitylamino)uracil phosphatase: A458_18855.
(5) New starting compound: D-Ribulose 5-phosphate <=> L-3,4-Dihydroxybutan-2-one 4-phosphate. D-Ribulose 5-phosphate <=> L-3,4-Dihydroxybutan-2-one 4-phosphate + Formate (R07281, EC 4.1.99.12). Catalysed by 3,4-dihydroxy 2-butanone 4-phosphate synthase / GTP cyclohydrolase II: A458_17645.
(6) 5-Amino-6-(1-D-ribitylamino)uracil + L-3,4-Dihydroxybutan-2-one 4-phosphate <=> 6,7-Dimethyl-8-(D-ribityl)lumazine. 5-Amino-6-(1-D-ribitylamino)uracil + L-3,4-Dihydroxybutan-2-one 4-phosphate <=> 6,7-Dimethyl-8-(D-ribityl)lumazine + 2 H2O + Orthophosphate (R04457, EC 2.5.1.78). Catalysed by 6,7-dimethyl-8-ribityllumazine synthase: ribH (A458_17640).
(7) 6,7-Dimethyl-8-(D-ribityl)lumazine <=> Riboflavin. 2 6,7-Dimethyl-8-(D-ribityl)lumazine <=> Riboflavin + 5-Amino-6-(1-D-ribitylamino)uracil (R00066, EC 2.5.1.9). Catalysed by riboflavin synthase: A458_17650.
(8) Riboflavin <=> FMN. ATP + Riboflavin <=> ADP + FMN (R00549, EC 2.7.1.26). Catalysed by riboflavin kinase / FMN adenylyltransferase: A458_16945.
(9) FMN <=> FAD. ATP + FMN <=> Diphosphate + FAD (R00161, EC 2.7.7.2). Catalysed by riboflavin kinase / FMN adenylyltransferase: A458_16945.

Methionine salvage pathway (module M00034, complete in this genome)
(1) L-Methionine <=> S-Adenosyl-L-methionine. Orthophosphate + Diphosphate + S-Adenosyl-L-methionine <=> ATP + L-Methionine + H2O (R00177, EC 2.5.1.6). Catalysed by S-adenosylmethionine synthetase: A458_01670.
(2) S-Adenosyl-L-methionine <=> S-Adenosylmethioninamine. S-Adenosyl-L-methionine + H+ <=> S-Adenosylmethioninamine + CO2 (R00178, EC 4.1.1.50). Catalysed by S-adenosylmethionine decarboxylase: A458_18240.
(3) S-Adenosylmethioninamine <=> 5'-Methylthioadenosine. S-Adenosylmethioninamine + Putrescine <=> 5'-Methylthioadenosine + Spermidine (R01920, EC 2.5.1.16). Catalysed by spermidine synthase: A458_12900.
(4) 5'-Methylthioadenosine <=> 5-Methylthio-D-ribose. Reaction R01401. No gene is listed for this step.
(5) 5-Methylthio-D-ribose <=> S-Methyl-5-thio-D-ribose 1-phosphate. Reaction R04143. No gene is listed for this step.
- Alternative to steps 4-5: 5'-Methylthioadenosine <=> S-Methyl-5-thio-D-ribose 1-phosphate. 5'-Methylthioadenosine + Orthophosphate <=> Adenine + S-Methyl-5-thio-D-ribose 1-phosphate (R01402, EC 2.4.2.28). Catalysed by purine-nucleoside/S-methyl-5'-thioadenosine phosphorylase / adenosine deaminase: A458_03235.
(6) S-Methyl-5-thio-D-ribose 1-phosphate <=> S-Methyl-5-thio-D-ribulose 1-phosphate (R04420, EC 5.3.1.23). Catalysed by methylthioribose-1-phosphate isomerase: mtnA (A458_12420).
(7) S-Methyl-5-thio-D-ribulose 1-phosphate <=> 2,3-Diketo-5-methylthiopentyl-1-phosphate. S-Methyl-5-thio-D-ribulose 1-phosphate <=> 2,3-Diketo-5-methylthiopentyl-1-phosphate + H2O (R07392, EC 4.2.1.109). Catalysed by methylthioribulose-1-phosphate dehydratase: A458_12935.
(8) 2,3-Diketo-5-methylthiopentyl-1-phosphate <=> 2-Hydroxy-3-keto-5-methylthiopentenyl-1-phosphate. Reaction R07393. No gene is listed for this step.
(9) 2-Hydroxy-3-keto-5-methylthiopentenyl-1-phosphate <=> 1,2-Dihydroxy-5-(methylthio)pent-1-en-3-one. Reaction R07394. No gene is listed for this step.
- Alternative to steps 8-9: 2,3-Diketo-5-methylthiopentyl-1-phosphate <=> 1,2-Dihydroxy-5-(methylthio)pent-1-en-3-one. 2,3-Diketo-5-methylthiopentyl-1-phosphate + H2O <=> 1,2-Dihydroxy-5-(methylthio)pent-1-en-3-one + Orthophosphate (R07395, EC 3.1.3.77). Catalysed by enolase-phosphatase E1: A458_12925.
(10) 1,2-Dihydroxy-5-(methylthio)pent-1-en-3-one <=> 4-Methylthio-2-oxobutanoic acid. 1,2-Dihydroxy-5-(methylthio)pent-1-en-3-one + Oxygen <=> 4-Methylthio-2-oxobutanoic acid + Formate (R07364, EC 1.13.11.54). Catalysed by 1,2-dihydroxy-3-keto-5-methylthiopentene dioxygenase: A458_12930.
(11) 4-Methylthio-2-oxobutanoic acid <=> L-Methionine. 4-Methylthio-2-oxobutanoic acid + L-Glutamate <=> L-Methionine + 2-Oxoglutarate (R07396, EC 2.6.1.57). Catalysed by aromatic-amino-acid transaminase: A458_15740.

Ubiquinone biosynthesis, prokaryotes, chorismate (+ polyprenyl-PP) => ubiquinol (module M00117, complete in this genome)
(1) Chorismate <=> 4-Hydroxybenzoate. 4-Hydroxybenzoate + Pyruvate <=> Chorismate (R01302, EC 4.1.3.40). Catalysed by chorismate lyase: A458_19235.
(2) 4-Hydroxybenzoate + all-trans-Polyprenyl diphosphate <=> 4-Hydroxy-3-polyprenylbenzoate. all-trans-Polyprenyl diphosphate + 4-Hydroxybenzoate <=> 4-Hydroxy-3-polyprenylbenzoate + Diphosphate (R05000, EC 2.5.1.39). Catalysed by 4-hydroxybenzoate polyprenyltransferase: ubiA (A458_19240).
(3) 4-Hydroxy-3-polyprenylbenzoate <=> 2-Polyprenylphenol. 2-Polyprenylphenol + CO2 <=> 4-Hydroxy-3-polyprenylbenzoate (R04985, EC 4.1.1.98). Catalysed by 4-hydroxy-3-polyprenylbenzoate decarboxylase: A458_18660; flavin prenyltransferase: A458_03065.
(4) 2-Polyprenylphenol <=> 2-Polyprenyl-6-hydroxyphenol. 2-Polyprenylphenol + NADPH + H+ + Oxygen <=> 2-Polyprenyl-6-hydroxyphenol + NADP+ + H2O (R08768, EC 1.14.13.240). Catalysed by 2-polyprenylphenol 6-hydroxylase: A458_00945.
(5) 2-Polyprenyl-6-hydroxyphenol <=> 2-Polyprenyl-6-methoxyphenol. 2-Polyprenyl-6-hydroxyphenol + S-Adenosyl-L-methionine <=> 2-Polyprenyl-6-methoxyphenol + S-Adenosyl-L-homocysteine (R08769, EC 2.1.1.222). Catalysed by 2-polyprenyl-6-hydroxyphenyl methylase / 3-demethylubiquinone-9 3-methyltransferase: A458_12315.
(6) 2-Polyprenyl-6-methoxyphenol <=> 2-Methoxy-6-all-trans-polyprenyl-1,4-benzoquinol. 2-Polyprenyl-6-methoxyphenol + Oxygen <=> 2-Methoxy-6-all-trans-polyprenyl-1,4-benzoquinol + H2O (R12658, EC 1.14.13.-). Catalysed by 2-octaprenyl-6-methoxyphenol hydroxylase: A458_00935.
(7) 2-Methoxy-6-all-trans-polyprenyl-1,4-benzoquinol <=> 5-Methoxy-2-methyl-3-(all-trans-polyprenyl)benzene-1,4-diol. S-Adenosyl-L-methionine + 2-Methoxy-6-all-trans-polyprenyl-1,4-benzoquinol <=> S-Adenosyl-L-homocysteine + 5-Methoxy-2-methyl-3-(all-trans-polyprenyl)benzene-1,4-diol (R09737, EC 2.1.1.201). Catalysed by demethylmenaquinone methyltransferase / 2-methoxy-6-polyprenyl-1,4-benzoquinol methylase: ubiE (A458_19720).
(8) 5-Methoxy-2-methyl-3-(all-trans-polyprenyl)benzene-1,4-diol <=> 3-Demethylubiquinol. 5-Methoxy-2-methyl-3-(all-trans-polyprenyl)benzene-1,4-diol + Reduced acceptor + Oxygen <=> 3-Demethylubiquinol + Acceptor + H2O (R12067, EC 1.14.99.60). Catalysed by 3-demethoxyubiquinol 3-hydroxylase: A458_18235.
(9) 3-Demethylubiquinol <=> Ubiquinol. S-Adenosyl-L-methionine + 3-Demethylubiquinol <=> S-Adenosyl-L-homocysteine + Ubiquinol (R12657, EC 2.1.1.64). Catalysed by 2-polyprenyl-6-hydroxyphenyl methylase / 3-demethylubiquinone-9 3-methyltransferase: A458_12315.

C5 isoprenoid biosynthesis, non-mevalonate pathway (module M00096, complete in this genome)
(1) D-Glyceraldehyde 3-phosphate + Pyruvate <=> 1-Deoxy-D-xylulose 5-phosphate. Pyruvate + D-Glyceraldehyde 3-phosphate <=> 1-Deoxy-D-xylulose 5-phosphate + CO2 (R05636, EC 2.2.1.7). Catalysed by 1-deoxy-D-xylulose-5-phosphate synthase: A458_02945.
(2) 1-Deoxy-D-xylulose 5-phosphate <=> 2-C-Methyl-D-erythritol 4-phosphate. 2-C-Methyl-D-erythritol 4-phosphate + NADP+ <=> 1-Deoxy-D-xylulose 5-phosphate + NADPH + H+ (R05688, EC 1.1.1.267). Catalysed by 1-deoxy-D-xylulose-5-phosphate reductoisomerase: A458_08285.
(3) 2-C-Methyl-D-erythritol 4-phosphate <=> 4-(Cytidine 5'-diphospho)-2-C-methyl-D-erythritol. 2-C-Methyl-D-erythritol 4-phosphate + CTP <=> 4-(Cytidine 5'-diphospho)-2-C-methyl-D-erythritol + Diphosphate (R05633, EC 2.7.7.60). Catalysed by 2-C-methyl-D-erythritol 4-phosphate cytidylyltransferase: ispD (A458_08365).
(4) 4-(Cytidine 5'-diphospho)-2-C-methyl-D-erythritol <=> 2-Phospho-4-(cytidine 5'-diphospho)-2-C-methyl-D-erythritol. 4-(Cytidine 5'-diphospho)-2-C-methyl-D-erythritol + ATP <=> 2-Phospho-4-(cytidine 5'-diphospho)-2-C-methyl-D-erythritol + ADP (R05634, EC 2.7.1.148). Catalysed by 4-diphosphocytidyl-2-C-methyl-D-erythritol kinase: ipk (A458_04735).
(5) 2-Phospho-4-(cytidine 5'-diphospho)-2-C-methyl-D-erythritol <=> 2-C-Methyl-D-erythritol 2,4-cyclodiphosphate. 2-Phospho-4-(cytidine 5'-diphospho)-2-C-methyl-D-erythritol <=> 2-C-Methyl-D-erythritol 2,4-cyclodiphosphate + CMP (R05637, EC 4.6.1.12). Catalysed by 2-C-methyl-D-erythritol 2,4-cyclodiphosphate synthase: ispF (A458_08405).
(6) 2-C-Methyl-D-erythritol 2,4-cyclodiphosphate <=> 1-Hydroxy-2-methyl-2-butenyl 4-diphosphate. 2-C-Methyl-D-erythritol 2,4-cyclodiphosphate + 2 Reduced ferredoxin <=> 1-Hydroxy-2-methyl-2-butenyl 4-diphosphate + H2O + 2 Oxidized ferredoxin (R08689, EC 1.17.7.1). Catalysed by (E)-4-hydroxy-3-methylbut-2-enyl-diphosphate synthase: ispG (A458_05490). Alternatively: 1-Hydroxy-2-methyl-2-butenyl 4-diphosphate + H2O + Oxidized flavodoxin <=> 2-C-Methyl-D-erythritol 2,4-cyclodiphosphate + Reduced flavodoxin (R10859, EC 1.17.7.3). Catalysed by (E)-4-hydroxy-3-methylbut-2-enyl-diphosphate synthase: ispG.
(7) 1-Hydroxy-2-methyl-2-butenyl 4-diphosphate <=> Isopentenyl diphosphate. 1-Hydroxy-2-methyl-2-butenyl 4-diphosphate + 2 Reduced ferredoxin + 2 H+ <=> Isopentenyl diphosphate + 2 Oxidized ferredoxin + H2O (R05884, EC 1.17.7.4). Catalysed by 4-hydroxy-3-methylbut-2-en-1-yl diphosphate reductase: ispH (A458_16925).
(8) Isopentenyl diphosphate <=> Dimethylallyl diphosphate (R01123, EC 5.3.3.2). Catalysed by isopentenyl-diphosphate Delta-isomerase: A458_02085.

Deoxyribonucleotide biosynthesis, ADP/GDP/CDP/UDP => dATP/dGTP/dCTP/dUTP (module M00053, complete in this genome)
(1) ADP <=> dADP. dADP + Thioredoxin disulfide + H2O <=> Thioredoxin + ADP (R02017, EC 1.17.4.1). Catalysed by ribonucleoside-diphosphate reductase alpha chain: A458_08795, A458_20805; ribonucleoside-diphosphate reductase beta chain: A458_08790.
(2) dADP <=> dATP. ATP + dADP <=> ADP + dATP (R01137, EC 2.7.4.6). Catalysed by nucleoside-diphosphate kinase: A458_05470.
(3) New starting compound: GDP <=> dGDP. dGDP + Thioredoxin disulfide + H2O <=> GDP + Thioredoxin (R02019, EC 1.17.4.1). Catalysed by ribonucleoside-diphosphate reductase alpha chain: A458_08795, A458_20805; ribonucleoside-diphosphate reductase beta chain: A458_08790.
(4) dGDP <=> dGTP. ATP + dGDP <=> ADP + dGTP (R01857, EC 2.7.4.6). Catalysed by nucleoside-diphosphate kinase: A458_05470.
(5) New starting compound: CDP <=> dCDP. dCDP + Thioredoxin disulfide + H2O <=> Thioredoxin + CDP (R02024, EC 1.17.4.1). Catalysed by ribonucleoside-diphosphate reductase alpha chain: A458_08795, A458_20805; ribonucleoside-diphosphate reductase beta chain: A458_08790.
(6) dCDP <=> dCTP. ATP + dCDP <=> ADP + dCTP (R02326, EC 2.7.4.6). Catalysed by nucleoside-diphosphate kinase: A458_05470.
(7) New starting compound: UDP <=> dUDP. dUDP + Thioredoxin disulfide + H2O <=> Thioredoxin + UDP (R02018, EC 1.17.4.1). Catalysed by ribonucleoside-diphosphate reductase alpha chain: A458_08795, A458_20805; ribonucleoside-diphosphate reductase beta chain: A458_08790.
(8) dUDP <=> dUTP. ATP + dUDP <=> ADP + dUTP (R02331, EC 2.7.4.6). Catalysed by nucleoside-diphosphate kinase: A458_05470.

Gluconeogenesis, oxaloacetate => fructose-6P (module M00003, complete in this genome)
(1) Oxaloacetate <=> Phosphoenolpyruvate. ATP + Oxaloacetate <=> ADP + Phosphoenolpyruvate + CO2 (R00341, EC 4.1.1.49). Catalysed by phosphoenolpyruvate carboxykinase (ATP): A458_19965.
(2) Phosphoenolpyruvate <=> 2-Phospho-D-glycerate. Reaction R00658 (eno), as in step 9 of module M00001.
(3) 2-Phospho-D-glycerate <=> 3-Phospho-D-glycerate. Reaction R01518 (A458_00870), as in step 8 of module M00001.
(4) 3-Phospho-D-glycerate <=> 3-Phospho-D-glyceroyl phosphate. Reaction R01512 (pgk), as in step 7 of module M00001.
(5) 3-Phospho-D-glyceroyl phosphate <=> D-Glyceraldehyde 3-phosphate. Reaction R01061 (A458_14035, A458_18935), as in step 6 of module M00001.
(6) D-Glyceraldehyde 3-phosphate <=> Glycerone phosphate. Reaction R01015 (tpiA), as in step 5 of module M00001.
(7) Glycerone phosphate + D-Glyceraldehyde 3-phosphate <=> D-Fructose 1,6-bisphosphate. Reaction R01068 (A458_01720), as in step 4 of module M00001.
(8) D-Fructose 1,6-bisphosphate <=> D-Fructose 6-phosphate. D-Fructose 1,6-bisphosphate + H2O <=> D-Fructose 6-phosphate + Orthophosphate (R00762, EC 3.1.3.11). Catalysed by fructose-1,6-bisphosphatase I: A458_19800.

Benzoate degradation, benzoate => catechol / methylbenzoate => methylcatechol (module M00551, complete in this genome)
(1) Benzoate <=> (1R,6S)-1,6-Dihydroxycyclohexa-2,4-diene-1-carboxylate. Benzoate + NADH + H+ + Oxygen <=> (1R,6S)-1,6-Dihydroxycyclohexa-2,4-diene-1-carboxylate + NAD+ (R05621, EC 1.14.12.10). Catalysed by benzoate/toluate 1,2-dioxygenase subunit alpha: A458_09155; benzoate/toluate 1,2-dioxygenase subunit beta: A458_09160; benzoate/toluate 1,2-dioxygenase reductase component: A458_09165.
(2) (1R,6S)-1,6-Dihydroxycyclohexa-2,4-diene-1-carboxylate <=> Catechol. (1R,6S)-1,6-Dihydroxycyclohexa-2,4-diene-1-carboxylate + NAD+ <=> Catechol + NADH + CO2 + H+ (R00813, EC 1.3.1.25). Catalysed by dihydroxycyclohexadiene carboxylate dehydrogenase: benD (A458_09170).
(3) New starting compound: Toluate <=> cis-1,2-Dihydroxy-4-methylcyclohexa-3,5-diene-1-carboxylate. Toluate + Oxygen + NADH + H+ <=> cis-1,2-Dihydroxy-4-methylcyclohexa-3,5-diene-1-carboxylate + NAD+ (R05290, EC 1.14.12.-). Catalysed by benzoate/toluate 1,2-dioxygenase subunit alpha: A458_09155; benzoate/toluate 1,2-dioxygenase subunit beta: A458_09160; benzoate/toluate 1,2-dioxygenase reductase component: A458_09165.
